One subsystem of AGORA2 Lactobacillus plantarum JDM1, a genome-scale metabolic model of Lactobacillus plantarum JDM1, version 2.01: 8 reactions and 7 genes.
Reactions are grouped by the subsystem they have in other AGORA2 strains.

reaction | equation | compartment | EC | gene rule | PMID
Erythrose 4-phosphate dehydrogenase | D-Erythrose 4-phosphate + H2O + NAD+ <=> 4-Phospho-D-erythronate + 2 H+ + NADH | cytoplasm | 1.2.1.72 | 644042.3.651.peg | -
Erythronate 4-phosphate (4per) dehydrogenase | 4-Phospho-D-erythronate + NAD+ <=> H+ + NADH + 2-Oxo-3-hydroxy-4-phosphobutanoate | cytoplasm | 1.1.1.290 | 644042.3.186_4.peg or 644042.3.2261_4.peg | -
O-Phospho-4-hydroxy-L-threonine:2-oxoglutarate aminotransferase | L-glutamate + 2-Oxo-3-hydroxy-4-phosphobutanoate <=> 2-Oxoglutarate + O-Phospho-4-hydroxy-L-threonine | cytoplasm | 2.6.1.52 | 644042.3.187.peg | -
4-Hydroxy-L-threonine synthase | H2O + O-Phospho-4-hydroxy-L-threonine => 4-Hydroxy-L-threonine + phosphate | cytoplasm | 4.2.3.1 | 644042.15.peg.2286 | -
Pyridoxamine Kinase | ATP + Pyridoxamine => ADP + H+ + Pyridoxamine 5-phosphate | cytoplasm | 2.7.1.35 | 644042.15.peg.733 | -
Pyridoxamine 5-Phosphate Oxidase | H2O + O2 + Pyridoxamine 5-phosphate => Hydrogen peroxide + Ammonium + Pyridoxal 5-phosphate | cytoplasm | 1.4.3.5 | - | -
Pyridoxal Kinase | ATP + Pyridoxal => ADP + H+ + Pyridoxal 5-phosphate | cytoplasm | 2.7.1.35 | 644042.3.719_11.peg | -
Pyridoxine Kinase | ATP + Pyridoxine => ADP + H+ + Pyridoxine 5-phosphate | cytoplasm | 2.7.1.35 | 644042.15.peg.733 | -

Genes: 644042.15.peg.2286, 644042.3.651.peg, 644042.3.187.peg, 644042.3.186_4.peg, 644042.3.2261_4.peg, 644042.15.peg.733, 644042.3.719_11.peg

Subsystem: Vitamin B6 metabolism